# Biosynthesis of secondary metabolites - Microbacterium galbinum (part 2 of 2)
KEGG pathway mgab01110
Organism: Microbacterium galbinum (Prokaryotes > Bacteria > Actinomycetota > Microbacterium)
The steps and any description are KEGG's general ones. This genome's genes are matched to them by orthology.
Only part of this genome's gene assignments is listed here.

Further reactions:
- L-Aspartate <=> Oxaloacetate. L-Aspartate + 2-Oxoglutarate <=> Oxaloacetate + L-Glutamate (R00355, EC 2.6.1.1). Catalysed by aspartate aminotransferase: KV396_02640.
- Phosphoenolpyruvate + Glycerone <=> Pyruvate + Glycerone phosphate (R01012, EC 2.7.1.121). Catalysed by phosphoenolpyruvate---glycerone phosphotransferase subunit DhaK: dhaK (KV396_11285).
- Pyruvate <=> Phosphoenolpyruvate. ATP + Pyruvate <=> ADP + Phosphoenolpyruvate (R00200, EC 2.7.1.40). Catalysed by pyruvate kinase: pyk (KV396_14540).
- Pyruvate <=> Acetyl-CoA. Pyruvate + CoA + NAD+ <=> Acetyl-CoA + CO2 + NADH + H+ (R00209, EC 1.2.1.104). Catalysed by pyruvate dehydrogenase E1 component: aceE (KV396_15595); dihydrolipoyl dehydrogenase: lpdA; pyruvate dehydrogenase E2 component (dihydrolipoyllysine-residue acetyltransferase): sucB (KV396_15265).
- Oxaloacetate <=> Phosphoenolpyruvate. GTP + Oxaloacetate <=> GDP + Phosphoenolpyruvate + CO2 (R00431, EC 4.1.1.32). Catalysed by phosphoenolpyruvate carboxykinase (GTP): KV396_11395.
- Oxaloacetate <=> Phosphoenolpyruvate. ITP + Oxaloacetate <=> IDP + Phosphoenolpyruvate + CO2 (R00726, EC 4.1.1.32). Catalysed by phosphoenolpyruvate carboxykinase (GTP): KV396_11395.
- L-Tyrosine <=> 3-(4-Hydroxyphenyl)pyruvate. L-Tyrosine + 2-Oxoglutarate <=> 3-(4-Hydroxyphenyl)pyruvate + L-Glutamate (R00734, EC 2.6.1.1, 2.6.1.9). Catalysed by aspartate aminotransferase: KV396_02640; histidinol-phosphate aminotransferase: KV396_00805, KV396_05790.
- Isopentenyl diphosphate + Geranyl diphosphate <=> 2-cis,6-trans-Farnesyl diphosphate. Geranyl diphosphate + Isopentenyl diphosphate <=> 2-cis,6-trans-Farnesyl diphosphate + Diphosphate (R08528, EC 2.5.1.68). Catalysed by short-chain Z-isoprenyl diphosphate synthase: KV396_11675.
- Dimethylallyl diphosphate <=> 1-Hydroxy-2-methyl-2-butenyl 4-diphosphate. Dimethylallyl diphosphate + 2 Oxidized ferredoxin + H2O <=> 1-Hydroxy-2-methyl-2-butenyl 4-diphosphate + 2 Reduced ferredoxin + 2 H+ (R08210, EC 1.17.7.4). Catalysed by 4-hydroxy-3-methylbut-2-en-1-yl diphosphate reductase: KV396_11715.
- L-Valine <=> 3-Methyl-2-oxobutanoic acid. L-Valine + Pyruvate <=> 3-Methyl-2-oxobutanoic acid + L-Alanine (R01215, EC 2.6.1.66). Catalysed by alanine-synthesizing transaminase: KV396_12510.
- 2-Oxoglutarate <=> Succinyl-CoA. 2-Oxoglutarate + CoA + NAD+ <=> Succinyl-CoA + CO2 + NADH + H+ (R08549, EC 1.2.1.105). Catalysed by dihydrolipoyl dehydrogenase: lpdA; multifunctional 2-oxoglutarate metabolism enzyme: KV396_12585.
- L-Glutamate <=> 2-Oxoglutarate. 2 L-Glutamate + NADP+ <=> L-Glutamine + 2-Oxoglutarate + NADPH + H+ (R00114, EC 1.4.1.13). Catalysed by glutamate synthase (NADPH) large chain: gltB (KV396_14550); glutamate synthase (NADPH) small chain: KV396_14545.
- L-Glutamate <=> L-Glutamyl 5-phosphate. ATP + L-Glutamate <=> ADP + L-Glutamyl 5-phosphate (R00239, EC 2.7.2.11). Catalysed by glutamate 5-kinase: proB (KV396_16260).
- L-Glutamate <=> N-Acetyl-L-glutamate. Acetyl-CoA + L-Glutamate <=> CoA + N-Acetyl-L-glutamate (R00259, EC 2.3.1.1). Catalysed by amino-acid N-acetyltransferase: KV396_03920; glutamate N-acetyltransferase / amino-acid N-acetyltransferase: argJ (KV396_00680).
- N-Acetyl-L-glutamate <=> N-Acetyl-L-glutamate 5-phosphate. ATP + N-Acetyl-L-glutamate <=> ADP + N-Acetyl-L-glutamate 5-phosphate (R02649, EC 2.7.2.8). Catalysed by acetylglutamate kinase: argB (KV396_00675).
- Uroporphyrinogen I <=> Coproporphyrinogen I. Uroporphyrinogen I <=> Coproporphyrinogen I + 4 CO2 (R04972, EC 4.1.1.37). Catalysed by uroporphyrinogen decarboxylase: hemE.
- Heme <=> Heme O. Heme + H2O + trans,trans-Farnesyl diphosphate <=> Heme O + Diphosphate (R07411, EC 2.5.1.141). Catalysed by heme o synthase: KV396_15785.
- Heme <=> Biliverdin. Heme + 6 Reduced ferredoxin + 3 Oxygen + 6 H+ <=> Biliverdin + Fe2+ + CO + 6 Oxidized ferredoxin + 3 H2O (R11579, EC 1.14.15.20). Catalysed by heme oxygenase (biliverdin-producing, ferredoxin): KV396_05590.
- 3-Phospho-D-glycerate <=> 3-Phospho-D-glyceroyl phosphate. ATP + 3-Phospho-D-glycerate <=> ADP + 3-Phospho-D-glyceroyl phosphate (R01512, EC 2.7.2.3). Catalysed by phosphoglycerate kinase: KV396_16455.
- 3-Phospho-D-glycerate <=> 3-Phosphonooxypyruvate. 3-Phospho-D-glycerate + NAD+ <=> 3-Phosphonooxypyruvate + NADH + H+ (R01513, EC 1.1.1.95). Catalysed by D-3-phosphoglycerate dehydrogenase / 2-oxoglutarate reductase: KV396_04370, KV396_07480, serA (KV396_13530).
- L-Serine <=> Pyruvate. L-Serine <=> Pyruvate + Ammonia (R00220, EC 4.3.1.17, 4.3.1.19). Catalysed by L-serine dehydratase: KV396_09900; threonine dehydratase: ilvA (KV396_11650).
- L-Serine <=> O-Phospho-L-serine. O-Phospho-L-serine + H2O <=> L-Serine + Orthophosphate (R00582, EC 3.1.3.3). Catalysed by phosphoserine phosphatase: serB (KV396_15675).
- O-Phospho-L-serine <=> 3-Phosphonooxypyruvate. O-Phospho-L-serine + 2-Oxoglutarate <=> 3-Phosphonooxypyruvate + L-Glutamate (R04173, EC 2.6.1.52). Catalysed by phosphoserine aminotransferase: serC (KV396_01845).
- L-Serine <=> L-Cysteine. L-Serine + Hydrogen sulfide <=> L-Cysteine + H2O (R00891, EC 4.2.1.22). Catalysed by cystathionine beta-synthase: KV396_02425.
- L-Serine <=> L-Cystathionine. L-Serine + L-Homocysteine <=> L-Cystathionine + H2O (R01290, EC 4.2.1.22). Catalysed by cystathionine beta-synthase: KV396_02425.
- L-Cystathionine <=> L-Homocysteine. L-Cystathionine + H2O <=> L-Homocysteine + Ammonia + Pyruvate (R01286, EC 4.4.1.13). Catalysed by cysteine-S-conjugate beta-lyase: KV396_15745.
- 2-(2'-Methylthio)ethylmalic acid <=> 3-(2'-Methylthio)ethylmalic acid (R08620, EC 4.2.1.170). Catalysed by 3-isopropylmalate/(R)-2-methylmalate dehydratase large subunit: leuC.
- 2-Oxo-5-methylthiopentanoic acid <=> Homomethionine. 2-Oxo-5-methylthiopentanoic acid + L-Amino acid <=> Homomethionine + 2-Oxo acid (R08622, EC 2.6.1.-). Catalysed by branched-chain amino acid aminotransferase: KV396_13550.
- L-Homocysteine <=> L-Methionine. 5-Methyltetrahydropteroyltri-L-glutamate + L-Homocysteine <=> Tetrahydropteroyltri-L-glutamate + L-Methionine (R04405, EC 2.1.1.14). Catalysed by 5-methyltetrahydropteroyltriglutamate--homocysteine methyltransferase: KV396_03745.
- 2-Phospho-D-glycerate <=> Phosphoenolpyruvate. 2-Phospho-D-glycerate <=> Phosphoenolpyruvate + H2O (R00658, EC 4.2.1.11). Catalysed by enolase 1/2/3: eno (KV396_11585).
- 2-Phospho-D-glycerate <=> 3-Phospho-D-glycerate (R01518, EC 5.4.2.11). Catalysed by 2,3-bisphosphoglycerate-dependent phosphoglycerate mutase: KV396_02060.
- Ammonia <=> L-Glutamine. L-Glutamine + H2O <=> L-Glutamate + Ammonia (R00256, EC 3.5.1.2, 6.3.5.5). Catalysed by glutaminase: glsA (KV396_11990); carbamoyl-phosphate synthase large subunit: KV396_10810, carB; carbamoyl-phosphate synthase small subunit: carA; phosphoribosylformylglycinamidine synthase subunit PurQ / glutaminase: purQ (KV396_08520).
- L-Proline <=> (S)-1-Pyrroline-5-carboxylate. L-Proline + NAD+ <=> (S)-1-Pyrroline-5-carboxylate + NADH + H+ (R01248, EC 1.5.1.2). Catalysed by pyrroline-5-carboxylate reductase: proC (KV396_10285).
- L-Proline <=> (S)-1-Pyrroline-5-carboxylate. L-Proline + NADP+ <=> (S)-1-Pyrroline-5-carboxylate + NADPH + H+ (R01251, EC 1.5.1.2). Catalysed by pyrroline-5-carboxylate reductase: proC.
- L-Proline <=> (S)-1-Pyrroline-5-carboxylate. L-Proline + Quinone <=> (S)-1-Pyrroline-5-carboxylate + Hydroquinone (R01253, EC 1.5.5.2). Catalysed by RHH-type transcriptional regulator, proline utilization regulon repressor / proline dehydrogenase / delta 1-pyrroline-5-carboxylate dehydrogenase: KV396_04130.
- ATP + Glycerol <=> ADP + sn-Glycerol 3-phosphate (R00847, EC 2.7.1.30). Catalysed by glycerol kinase: glpK (KV396_13815).
- Links sn-Glycerol 3-phosphate and Glycerol. sn-Glycerol 3-phosphate + H2O <=> Glycerol + Orthophosphate (R00841, EC 3.1.3.21). Catalysed by glycerol-1-phosphatase: KV396_00605.
- Links D-Glyceraldehyde and D-Glycerate. D-Glyceraldehyde + NAD+ + H2O <=> D-Glycerate + NADH + H+ (R01752, EC 1.2.1.3). Catalysed by aldehyde dehydrogenase (NAD+): KV396_16390.
- Phosphatidate <=> CDP-diacylglycerol. CTP + Phosphatidate <=> Diphosphate + CDP-diacylglycerol (R01799, EC 2.7.7.41). Catalysed by phosphatidate cytidylyltransferase: KV396_13940.
- Phosphatidate <=> 1-Acyl-sn-glycerol 3-phosphate. Phosphatidate + CoA <=> 1-Acyl-sn-glycerol 3-phosphate + Acyl-CoA (R02241, EC 2.3.1.51). Catalysed by 1-acyl-sn-glycerol-3-phosphate acyltransferase: KV396_00020, KV396_12970.
- Phosphatidylcholine <=> 1,2-Diacyl-sn-glycerol. Phosphatidylcholine + H2O <=> 1,2-Diacyl-sn-glycerol + Choline phosphate (R01312, EC 3.1.4.3). Catalysed by phospholipase C: KV396_06415.
- Phosphatidylethanolamine <=> 1,2-Diacyl-sn-glycerol. Phosphatidylethanolamine + H2O <=> 1,2-Diacyl-sn-glycerol + Ethanolamine phosphate (R02052, EC 3.1.4.3). Catalysed by phospholipase C: KV396_06415.
- ADP <=> ATP. ATP + NDP <=> ADP + Nucleoside triphosphate (R00331, EC 2.7.4.6). Catalysed by nucleoside-diphosphate kinase: ndk (KV396_16295).
- L-Ornithine <=> L-Glutamate 5-semialdehyde. L-Ornithine + 2-Oxoglutarate <=> L-Glutamate 5-semialdehyde + L-Glutamate (R00667, EC 2.6.1.13). Catalysed by ornithine--oxo-acid transaminase: rocD (KV396_04105).
- L-Glutamate 5-semialdehyde <=> L-Glutamyl 5-phosphate. L-Glutamate 5-semialdehyde + Orthophosphate + NADP+ <=> L-Glutamyl 5-phosphate + NADPH + H+ (R03313, EC 1.2.1.41). Catalysed by glutamate-5-semialdehyde dehydrogenase: KV396_16255.
- N-Acetyl-L-glutamate 5-semialdehyde <=> N-Acetyl-L-glutamate 5-phosphate. N-Acetyl-L-glutamate 5-semialdehyde + Orthophosphate + NADP+ <=> N-Acetyl-L-glutamate 5-phosphate + NADPH + H+ (R03443, EC 1.2.1.38). Catalysed by N-acetyl-gamma-glutamyl-phosphate reductase: argC (KV396_00685).
- L-Ornithine <=> L-Proline. L-Ornithine <=> L-Proline + Ammonia (R00671, EC 4.3.1.12). Catalysed by ornithine cyclodeaminase: KV396_05340.
- sn-Glycerol 3-phosphate <=> Glycerone phosphate. sn-Glycerol 3-phosphate + NAD+ <=> Glycerone phosphate + NADH + H+ (R00842, EC 1.1.1.94). Catalysed by glycerol-3-phosphate dehydrogenase (NAD(P)+): KV396_13680.
- sn-Glycerol 3-phosphate <=> Glycerone phosphate. sn-Glycerol 3-phosphate + NADP+ <=> Glycerone phosphate + NADPH + H+ (R00844, EC 1.1.1.94). Catalysed by glycerol-3-phosphate dehydrogenase (NAD(P)+): KV396_13680.
- sn-Glycerol 3-phosphate <=> Glycerone phosphate. sn-Glycerol 3-phosphate + FAD <=> Glycerone phosphate + FADH2 (R00848, EC 1.1.5.3). Catalysed by glycerol-3-phosphate dehydrogenase: KV396_13825.
- D-Ribulose 5-phosphate <=> D-Xylulose 5-phosphate (R01529, EC 5.1.3.1). Catalysed by ribulose-phosphate 3-epimerase: rpe (KV396_14605).
- 2-Polyprenyl-6-methoxy-1,4-benzoquinone <=> 2-Polyprenyl-3-methyl-6-methoxy-1,4-benzoquinone. 2-Polyprenyl-6-methoxy-1,4-benzoquinone + S-Adenosyl-L-methionine <=> 2-Polyprenyl-3-methyl-6-methoxy-1,4-benzoquinone + S-Adenosyl-L-homocysteine (R08774). Catalysed by demethylmenaquinone methyltransferase / 2-methoxy-6-polyprenyl-1,4-benzoquinol methylase: KV396_02940.
- D-Fructose 6-phosphate <=> D-Fructose 1,6-bisphosphate. ATP + D-Fructose 6-phosphate <=> ADP + D-Fructose 1,6-bisphosphate (R00756, EC 2.7.1.11). Catalysed by ATP-dependent phosphofructokinase / diphosphate-dependent phosphofructokinase: KV396_13085.
- D-Fructose 1,6-bisphosphate <=> Glycerone phosphate + D-Glyceraldehyde 3-phosphate (R01068, EC 4.1.2.13). Catalysed by fructose-bisphosphate aldolase, class II: KV396_10880, fbaA (KV396_11730).
- D-Glyceraldehyde 3-phosphate <=> Glycerone phosphate (R01015, EC 5.3.1.1). Catalysed by triosephosphate isomerase (TIM): tpiA (KV396_16450).
- D-Glyceraldehyde 3-phosphate <=> 3-Phospho-D-glyceroyl phosphate. D-Glyceraldehyde 3-phosphate + Orthophosphate + NAD+ <=> 3-Phospho-D-glyceroyl phosphate + NADH + H+ (R01061, EC 1.2.1.12). Catalysed by glyceraldehyde 3-phosphate dehydrogenase (phosphorylating): gap (KV396_16460).
- D-Glyceraldehyde 3-phosphate + D-Fructose 6-phosphate <=> D-Erythrose 4-phosphate + D-Xylulose 5-phosphate. D-Fructose 6-phosphate + D-Glyceraldehyde 3-phosphate <=> D-Erythrose 4-phosphate + D-Xylulose 5-phosphate (R01067, EC 2.2.1.1). Catalysed by transketolase: tkt (KV396_15790).
- D-Glyceraldehyde 3-phosphate + Sedoheptulose 7-phosphate <=> D-Xylulose 5-phosphate + D-Ribose 5-phosphate. Sedoheptulose 7-phosphate + D-Glyceraldehyde 3-phosphate <=> D-Ribose 5-phosphate + D-Xylulose 5-phosphate (R01641, EC 2.2.1.1). Catalysed by transketolase: tkt.
- D-Ribose 5-phosphate <=> 5-Phospho-alpha-D-ribose 1-diphosphate. ATP + D-Ribose 5-phosphate <=> AMP + 5-Phospho-alpha-D-ribose 1-diphosphate (R01049, EC 2.7.6.1). Catalysed by ribose-phosphate pyrophosphokinase: KV396_01230.
- D-Ribose 5-phosphate <=> D-Ribulose 5-phosphate (R01056, EC 5.3.1.6). Catalysed by ribose 5-phosphate isomerase B: KV396_06215, KV396_14145.
- D-Glyceraldehyde 3-phosphate + Sedoheptulose 7-phosphate <=> D-Erythrose 4-phosphate + D-Fructose 6-phosphate. Sedoheptulose 7-phosphate + D-Glyceraldehyde 3-phosphate <=> D-Erythrose 4-phosphate + D-Fructose 6-phosphate (R08575, EC 2.2.1.2). Catalysed by transaldolase: tal (KV396_15795).
- D-Fructose 6-phosphate <=> D-Fructose 1,6-bisphosphate. D-Fructose 1,6-bisphosphate + H2O <=> D-Fructose 6-phosphate + Orthophosphate (R00762, EC 3.1.3.11). Catalysed by fructose-1,6-bisphosphatase II: glpX (KV396_11735).
- D-Fructose 6-phosphate <=> D-Fructose 1,6-bisphosphate. Diphosphate + D-Fructose 6-phosphate <=> Orthophosphate + D-Fructose 1,6-bisphosphate (R00764, EC 2.7.1.90). Catalysed by ATP-dependent phosphofructokinase / diphosphate-dependent phosphofructokinase: KV396_13085.
- 2-Oxoadipate <=> Glutaryl-CoA. 2-Oxoadipate + CoA + NAD+ <=> Glutaryl-CoA + CO2 + NADH + H+ (R01933, EC 1.2.1.-). Catalysed by dihydrolipoyl dehydrogenase: lpdA.
- Glutaryl-CoA <=> Crotonoyl-CoA. Glutaryl-CoA + Electron-transferring flavoprotein <=> Crotonoyl-CoA + Reduced electron-transferring flavoprotein + CO2 (R02488, EC 1.3.8.6). Catalysed by glutaryl-CoA dehydrogenase: KV396_10975.
- Indole <=> L-Tryptophan. L-Serine + Indole <=> L-Tryptophan + H2O (R00674, EC 4.2.1.20). Catalysed by tryptophan synthase alpha chain: trpA; tryptophan synthase beta chain: trpB.
- L-Arginine <=> Urea + L-Ornithine. L-Arginine + H2O <=> L-Ornithine + Urea (R00551, EC 3.5.3.1). Catalysed by arginase: KV396_12720.
- Agmatine <=> N-Carbamoylputrescine. Agmatine + H2O <=> N-Carbamoylputrescine + Ammonia (R01416, EC 3.5.3.12). Catalysed by agmatine deiminase: KV396_03310.
- Propanoyl-CoA <=> (S)-Methylmalonyl-CoA. ATP + Propanoyl-CoA + HCO3- <=> ADP + Orthophosphate + (S)-Methylmalonyl-CoA (R01859, EC 6.4.1.3). Catalysed by acetyl-CoA/propionyl-CoA/long-chain acyl-CoA carboxylase, biotin carboxylase, biotin carboxyl carrier protein: KV396_01010; propionyl-CoA/long-chain acyl-CoA carboxylase carboxyl transferase subunit: KV396_00965.
- Prephenate <=> 3-(4-Hydroxyphenyl)pyruvate. Prephenate + NAD+ <=> 3-(4-Hydroxyphenyl)pyruvate + CO2 + NADH + H+ (R01728, EC 1.3.1.12). Catalysed by prephenate dehydrogenase: KV396_00500.
- Isocitrate <=> Oxalosuccinate. Isocitrate + NADP+ <=> Oxalosuccinate + NADPH + H+ (R01899, EC 1.1.1.42). Catalysed by isocitrate dehydrogenase: KV396_11085.
- Oxalosuccinate <=> 2-Oxoglutarate. Oxalosuccinate <=> 2-Oxoglutarate + CO2 (R00268, EC 1.1.1.42). Catalysed by isocitrate dehydrogenase: KV396_11085.
- (S)-Malate <=> Oxaloacetate. (S)-Malate + Quinone <=> Oxaloacetate + Hydroquinone (R00361, EC 1.1.5.4). Catalysed by malate dehydrogenase (quinone): KV396_02305.
- (S)-Malate <=> Fumarate. (S)-Malate <=> Fumarate + H2O (R01082, EC 4.2.1.2). Catalysed by fumarate hydratase, class II: KV396_11690.
- D-Glucose 1-phosphate <=> alpha-D-Glucose 6-phosphate (R00959, EC 5.4.2.2). Catalysed by phosphoglucomutase: pgm (KV396_03995).
- alpha-D-Glucose 6-phosphate <=> beta-D-Glucose 6-phosphate (R02739, EC 5.3.1.9). Catalysed by glucose-6-phosphate isomerase: KV396_15800; glucose-6-phosphate isomerase, archaeal: KV396_04360.
- beta-D-Glucose 6-phosphate <=> D-Glucono-1,5-lactone 6-phosphate. beta-D-Glucose 6-phosphate + NADP+ <=> D-Glucono-1,5-lactone 6-phosphate + NADPH + H+ (R02736, EC 1.1.1.363, 1.1.1.49). Catalysed by glucose-6-phosphate 1-dehydrogenase: zwf (KV396_15805).
- D-Glucono-1,5-lactone 6-phosphate <=> 6-Phospho-D-gluconate. D-Glucono-1,5-lactone 6-phosphate + H2O <=> 6-Phospho-D-gluconate (R02035, EC 3.1.1.31). Catalysed by 6-phosphogluconolactonase: pgl (KV396_15815).
- 6-Phospho-D-gluconate <=> D-Ribulose 5-phosphate. 6-Phospho-D-gluconate + NADP+ <=> D-Ribulose 5-phosphate + CO2 + NADPH + H+ (R01528, EC 1.1.1.44). Catalysed by 6-phosphogluconate dehydrogenase: gndA (KV396_01185).
- 6-Phospho-D-gluconate <=> D-Ribulose 5-phosphate. 6-Phospho-D-gluconate + NAD+ <=> D-Ribulose 5-phosphate + CO2 + NADH + H+ (R10221, EC 1.1.1.343). Catalysed by 6-phosphogluconate dehydrogenase: gndA.
- beta-D-Glucose 6-phosphate <=> D-Glucono-1,5-lactone 6-phosphate. beta-D-Glucose 6-phosphate + NAD+ <=> D-Glucono-1,5-lactone 6-phosphate + NADH + H+ (R10907, EC 1.1.1.363). Catalysed by glucose-6-phosphate 1-dehydrogenase: zwf.
- alpha-D-Glucose 6-phosphate <=> beta-D-Fructose 6-phosphate (R02740, EC 5.3.1.9). Catalysed by glucose-6-phosphate isomerase: KV396_15800; glucose-6-phosphate isomerase, archaeal: KV396_04360.
- alpha-D-Glucose 6-phosphate <=> D-Fructose 6-phosphate (R13199, EC 5.3.1.9). Catalysed by glucose-6-phosphate isomerase: KV396_15800; glucose-6-phosphate isomerase, archaeal: KV396_04360.
- D-Glucose 1-phosphate <=> D-Glucose 6-phosphate (R08639, EC 5.4.2.2). Catalysed by phosphoglucomutase: pgm.
- D-Glucose 6-phosphate <=> D-Fructose 6-phosphate (R00771, EC 5.3.1.9). Catalysed by glucose-6-phosphate isomerase: KV396_15800; glucose-6-phosphate isomerase, archaeal: KV396_04360.
- Starch <=> Maltose + Dextrin. Starch <=> Dextrin + Maltose (R02112, EC 3.2.1.1). Catalysed by maltose alpha-D-glucosyltransferase / alpha-amylase: treS (KV396_12785).
- Maltodextrin <=> Maltose. Maltodextrin + H2O <=> Maltose (R11262, EC 3.2.1.1). Catalysed by maltose alpha-D-glucosyltransferase / alpha-amylase: treS.
- alpha,alpha-Trehalose <=> D-Glucose. alpha,alpha-Trehalose + Orthophosphate <=> D-Glucose + beta-D-Glucose 1-phosphate (R02727, EC 2.4.1.64). Catalysed by alpha,alpha-trehalose phosphorylase: KV396_02335.
- L-Homoserine <=> O-Succinyl-L-homoserine. Succinyl-CoA + L-Homoserine <=> CoA + O-Succinyl-L-homoserine (R01777, EC 2.3.1.46). Catalysed by homoserine O-acetyltransferase/O-succinyltransferase: KV396_12645.
- O-Succinyl-L-homoserine <=> Succinate + L-Cystathionine. O-Succinyl-L-homoserine + L-Cysteine <=> L-Cystathionine + Succinate (R03260, EC 2.5.1.48). Catalysed by cystathionine gamma-synthase: KV396_02420.
- Succinate <=> Succinyl-CoA. ATP + Succinate + CoA <=> ADP + Orthophosphate + Succinyl-CoA (R00405, EC 6.2.1.5). Catalysed by succinyl-CoA synthetase alpha subunit: sucD (KV396_10990); succinyl-CoA synthetase beta subunit: sucC (KV396_10985).
- Succinate <=> Fumarate. Quinone + Succinate <=> Hydroquinone + Fumarate (R02164, EC 1.3.5.1). Catalysed by succinate dehydrogenase flavoprotein subunit: sdhA (KV396_01135), KV396_09885; succinate dehydrogenase iron-sulfur subunit: KV396_01140; succinate dehydrogenase cytochrome b subunit: sdhC (KV396_01125).
- L-Threonine <=> Glycine. L-Threonine <=> Glycine + Acetaldehyde (R00751, EC 4.1.2.48). Catalysed by threonine aldolase: KV396_03095.
- L-Threonine <=> 2-Oxobutanoate. L-Threonine <=> 2-Oxobutanoate + Ammonia (R00996, EC 4.3.1.19). Catalysed by threonine dehydratase: ilvA.
- Penicillin <=> Penicilloic acid. Penicillin + H2O <=> Penicilloic acid (R06363, EC 3.5.2.6). Catalysed by beta-lactamase class A: KV396_04720.
- Fe-coproporphyrin III <=> Coproporphyrin III. Fe-coproporphyrin III + 2 H+ <=> Coproporphyrin III + Fe2+ (R11329, EC 4.99.1.9). Catalysed by protoporphyrin/coproporphyrin ferrochelatase: KV396_14140.
- Aminofructose 6-phosphate <=> Iminoerythrose 4-phosphate. Aminofructose 6-phosphate + D-Ribose 5-phosphate <=> Iminoerythrose 4-phosphate + Sedoheptulose 7-phosphate (R06590, EC 2.2.1.1). Catalysed by transketolase: tkt.
- AMP <=> ADP. ATP + AMP <=> 2 ADP (R00127, EC 2.7.4.3). Catalysed by adenylate kinase: KV396_02750.
- IMP <=> 1-(5'-Phosphoribosyl)-5-formamido-4-imidazolecarboxamide. IMP + H2O <=> 1-(5'-Phosphoribosyl)-5-formamido-4-imidazolecarboxamide (R01127, EC 3.5.4.10). Catalysed by phosphoribosylaminoimidazolecarboxamide formyltransferase / IMP cyclohydrolase: purH (KV396_11015).
- IMP <=> Xanthosine 5'-phosphate. IMP + NAD+ + H2O <=> Xanthosine 5'-phosphate + NADH + H+ (R01130, EC 1.1.1.205). Catalysed by IMP dehydrogenase: guaB (KV396_10800), KV396_10845.
- Xanthosine 5'-phosphate <=> Xanthine. Xanthosine 5'-phosphate + Diphosphate <=> Xanthine + 5-Phospho-alpha-D-ribose 1-diphosphate (R02142, EC 2.4.2.8). Catalysed by hypoxanthine phosphoribosyltransferase: hpt (KV396_09440).
- Xanthosine 5'-phosphate <=> Xanthosine. Xanthosine 5'-phosphate + H2O <=> Xanthosine + Orthophosphate (R02719, EC 3.1.3.5). Catalysed by 5'-nucleotidase: KV396_04790.
- Xanthosine <=> Xanthine. Xanthosine + Orthophosphate <=> Xanthine + alpha-D-Ribose 1-phosphate (R02297, EC 2.4.2.1). Catalysed by purine-nucleoside phosphorylase: KV396_01020; purine-nucleoside phosphorylase: deoD (KV396_08030).
- (S)-Lactate <=> Pyruvate. (S)-Lactate + NAD+ <=> Pyruvate + NADH + H+ (R00703, EC 1.1.1.27). Catalysed by L-lactate dehydrogenase: KV396_15395.
- Ethanol <=> Acetaldehyde. Ethanol + NADP+ <=> Acetaldehyde + NADPH + H+ (R00746, EC 1.1.1.2). Catalysed by alcohol dehydrogenase (NADP+): KV396_09025.
- Ethanol <=> Acetaldehyde. Ethanol + NAD+ <=> Acetaldehyde + NADH + H+ (R00754, EC 1.1.1.1). Catalysed by alcohol dehydrogenase, propanol-preferring: KV396_03835.
- 5-Phosphoribosylamine <=> 5-Phospho-alpha-D-ribose 1-diphosphate. 5-Phosphoribosylamine + Diphosphate + L-Glutamate <=> L-Glutamine + 5-Phospho-alpha-D-ribose 1-diphosphate + H2O (R01072, EC 2.4.2.14). Catalysed by amidophosphoribosyltransferase: purF (KV396_08685).
- L-Leucine <=> 4-Methyl-2-oxopentanoate. L-Leucine + 2-Oxoglutarate <=> 4-Methyl-2-oxopentanoate + L-Glutamate (R01090, EC 2.6.1.42). Catalysed by branched-chain amino acid aminotransferase: KV396_13550.
- Butanoyl-CoA <=> Crotonoyl-CoA. Butanoyl-CoA + FAD <=> FADH2 + Crotonoyl-CoA (R01175, EC 1.3.3.6, 1.3.8.7). Catalysed by acyl-CoA oxidase: KV396_09010; acyl-CoA dehydrogenase: KV396_08890.
- beta-D-Glucose <=> beta-D-Glucose 6-phosphate. Polyphosphate + beta-D-Glucose <=> Polyphosphate + beta-D-Glucose 6-phosphate (R02187, EC 2.7.1.63). Catalysed by polyphosphate glucokinase: KV396_15355.
- Apo-[acyl-carrier protein] <=> Acyl-carrier protein. CoA + Apo-[acyl-carrier protein] <=> Adenosine 3',5'-bisphosphate + Acyl-carrier protein (R01625, EC 2.7.8.7). Catalysed by holo-[acyl-carrier protein] synthase: KV396_10715.
- alpha-D-Glucose <=> alpha-D-Glucose 6-phosphate. Polyphosphate + alpha-D-Glucose <=> Polyphosphate + alpha-D-Glucose 6-phosphate (R02189, EC 2.7.1.63). Catalysed by polyphosphate glucokinase: KV396_15355.
- N-Acetylornithine <=> N-Acetyl-L-glutamate 5-semialdehyde. N-Acetylornithine + 2-Oxoglutarate <=> N-Acetyl-L-glutamate 5-semialdehyde + L-Glutamate (R02283, EC 2.6.1.11). Catalysed by acetylornithine/N-succinyldiaminopimelate aminotransferase: KV396_00670.
- Prunasin <=> Mandelonitrile. Prunasin + H2O <=> Mandelonitrile + D-Glucose (R02558, EC 3.2.1.21). Catalysed by beta-glucosidase: KV396_08280; beta-glucosidase: KV396_01390, KV396_08550, KV396_11050.
- (R,R)-Butane-2,3-diol <=> (R)-Acetoin. (R,R)-Butane-2,3-diol + NAD+ <=> (R)-Acetoin + NADH + H+ (R02946, EC 1.1.1.4). Catalysed by (R,R)-butanediol dehydrogenase / meso-butanediol dehydrogenase / diacetyl reductase: KV396_08880, KV396_15065.
- Prunasin <=> Amygdalin. Prunasin + D-Glucose <=> Amygdalin + H2O (R02985, EC 3.2.1.21). Catalysed by beta-glucosidase: KV396_08280; beta-glucosidase: KV396_01390, KV396_08550, KV396_11050.
- (S)-3-Hydroxybutanoyl-CoA <=> Crotonoyl-CoA. (S)-3-Hydroxybutanoyl-CoA <=> Crotonoyl-CoA + H2O (R03026, EC 4.2.1.17). Catalysed by enoyl-CoA hydratase: KV396_04190.
- (S)-2-Methylbutanoyl-CoA <=> 2-Methylbut-2-enoyl-CoA. (S)-2-Methylbutanoyl-CoA + Acceptor <=> 2-Methylbut-2-enoyl-CoA + Reduced acceptor (R03172, EC 1.3.8.5, 1.3.8.7). Catalysed by acyl-CoA dehydrogenase: KV396_08890; short-chain 2-methylacyl-CoA dehydrogenase: KV396_14295.
- Links (S)-2-Methylbutanoyl-CoA and CoA. (S)-2-Methylbutanoyl-CoA + Enzyme N6-(dihydrolipoyl)lysine <=> CoA + [Dihydrolipoyllysine-residue (2-methylpropanoyl)transferase] S-(2-methylbutanoyl)dihydrolipoyllysine (R03174, EC 2.3.1.168). Catalysed by 2-oxoisovalerate dehydrogenase E2 component (dihydrolipoyl transacylase): KV396_05775.
- 5-Phosphoribosylamine <=> 5'-Phosphoribosylglycinamide. ATP + 5-Phosphoribosylamine + Glycine <=> ADP + Orthophosphate + 5'-Phosphoribosylglycinamide (R04144, EC 6.3.4.13). Catalysed by phosphoribosylamine---glycine ligase: purD (KV396_08630).
- 5'-Phosphoribosylglycinamide <=> 5'-Phosphoribosyl-N-formylglycinamide. 10-Formyltetrahydrofolate + 5'-Phosphoribosylglycinamide <=> Tetrahydrofolate + 5'-Phosphoribosyl-N-formylglycinamide (R04325, EC 2.1.2.2). Catalysed by phosphoribosylglycinamide formyltransferase 1: purN (KV396_11010).
- 5'-Phosphoribosyl-N-formylglycinamide <=> 2-(Formamido)-N1-(5'-phosphoribosyl)acetamidine. ATP + 5'-Phosphoribosyl-N-formylglycinamide + L-Glutamine + H2O <=> ADP + Orthophosphate + 2-(Formamido)-N1-(5'-phosphoribosyl)acetamidine + L-Glutamate (R04463, EC 6.3.5.3). Catalysed by phosphoribosylformylglycinamidine synthase subunit PurS: purS (KV396_08525); phosphoribosylformylglycinamidine synthase subunit PurQ / glutaminase: purQ; phosphoribosylformylglycinamidine synthase subunit PurL: purL (KV396_07530).
- 2-(Formamido)-N1-(5'-phosphoribosyl)acetamidine <=> Aminoimidazole ribotide. ATP + 2-(Formamido)-N1-(5'-phosphoribosyl)acetamidine <=> ADP + Orthophosphate + Aminoimidazole ribotide (R04208, EC 6.3.3.1). Catalysed by phosphoribosylformylglycinamidine cyclo-ligase: purM (KV396_08680).
- Aminoimidazole ribotide <=> 5-Carboxyamino-1-(5-phospho-D-ribosyl)imidazole. ATP + Aminoimidazole ribotide + HCO3- <=> ADP + Orthophosphate + 5-Carboxyamino-1-(5-phospho-D-ribosyl)imidazole (R07404, EC 6.3.4.18). Catalysed by 5-(carboxyamino)imidazole ribonucleotide synthase: KV396_12230.
- 5-Carboxyamino-1-(5-phospho-D-ribosyl)imidazole <=> 1-(5-Phospho-D-ribosyl)-5-amino-4-imidazolecarboxylate (R07405, EC 5.4.99.18). Catalysed by 5-(carboxyamino)imidazole ribonucleotide mutase: purE (KV396_12235).
- 1-(5-Phospho-D-ribosyl)-5-amino-4-imidazolecarboxylate <=> 1-(5'-Phosphoribosyl)-5-amino-4-(N-succinocarboxamide)-imidazole. ATP + 1-(5-Phospho-D-ribosyl)-5-amino-4-imidazolecarboxylate + L-Aspartate <=> ADP + Orthophosphate + 1-(5'-Phosphoribosyl)-5-amino-4-(N-succinocarboxamide)-imidazole (R04591, EC 6.3.2.6). Catalysed by phosphoribosylaminoimidazole-succinocarboxamide synthase: KV396_08580.
- 1-(5'-Phosphoribosyl)-5-amino-4-(N-succinocarboxamide)-imidazole <=> 1-(5'-Phosphoribosyl)-5-amino-4-imidazolecarboxamide. 1-(5'-Phosphoribosyl)-5-amino-4-(N-succinocarboxamide)-imidazole <=> Fumarate + 1-(5'-Phosphoribosyl)-5-amino-4-imidazolecarboxamide (R04559, EC 4.3.2.2). Catalysed by adenylosuccinate lyase: purB (KV396_05815).
- 1-(5'-Phosphoribosyl)-5-amino-4-imidazolecarboxamide <=> 1-(5'-Phosphoribosyl)-5-formamido-4-imidazolecarboxamide. 10-Formyltetrahydrofolate + 1-(5'-Phosphoribosyl)-5-amino-4-imidazolecarboxamide <=> Tetrahydrofolate + 1-(5'-Phosphoribosyl)-5-formamido-4-imidazolecarboxamide (R04560, EC 2.1.2.3). Catalysed by phosphoribosylaminoimidazolecarboxamide formyltransferase / IMP cyclohydrolase: purH.
- (2S,3S)-3-Hydroxy-2-methylbutanoyl-CoA <=> 2-Methylbut-2-enoyl-CoA. (2S,3S)-3-Hydroxy-2-methylbutanoyl-CoA <=> 2-Methylbut-2-enoyl-CoA + H2O (R04204, EC 4.2.1.17). Catalysed by enoyl-CoA hydratase: KV396_04190.
- 2-Octaprenyl-6-methoxy-1,4-benzoquinone <=> 2-Octaprenyl-3-methyl-6-methoxy-1,4-benzoquinone. 2-Octaprenyl-6-methoxy-1,4-benzoquinone + S-Adenosyl-L-methionine <=> 2-Octaprenyl-3-methyl-6-methoxy-1,4-benzoquinone + S-Adenosyl-L-homocysteine (R04990). Catalysed by demethylmenaquinone methyltransferase / 2-methoxy-6-polyprenyl-1,4-benzoquinol methylase: KV396_02940.
- meso-2,3-Butanediol <=> (S)-Acetoin. meso-2,3-Butanediol + NAD+ <=> (S)-Acetoin + NADH + H+ (R10504, EC 1.1.1.-). Catalysed by (R,R)-butanediol dehydrogenase / meso-butanediol dehydrogenase / diacetyl reductase: KV396_08880, KV396_15065.
- Very-long-chain acyl-CoA <=> Very-long-chain alpha-carboxyacyl-CoA. ATP + Very-long-chain acyl-CoA + HCO3- <=> ADP + Orthophosphate + Very-long-chain alpha-carboxyacyl-CoA (R13256, EC 6.4.1.-). Catalysed by acetyl-CoA/propionyl-CoA/long-chain acyl-CoA carboxylase, biotin carboxylase, biotin carboxyl carrier protein: KV396_01010; propionyl-CoA/long-chain acyl-CoA carboxylase carboxyl transferase subunit: KV396_00965.
- UDP-glucose <=> D-Glucose 1-phosphate. UTP + D-Glucose 1-phosphate <=> Diphosphate + UDP-glucose (R00289, EC 2.7.7.9). Catalysed by UTP--glucose-1-phosphate uridylyltransferase: galU (KV396_01735).
- D-Fructose <=> D-Fructose 6-phosphate. ATP + D-Fructose <=> ADP + D-Fructose 6-phosphate (R00760, EC 2.7.1.4). Catalysed by fructokinase: KV396_10580.
- Sucrose <=> D-Fructose. Sucrose + H2O <=> D-Fructose + D-Glucose (R00801, EC 3.2.1.20). Catalysed by alpha-glucosidase: KV396_05710, KV396_08485.
- UDP-glucose <=> alpha,alpha'-Trehalose 6-phosphate. UDP-glucose + alpha-D-Glucose 6-phosphate <=> UDP + alpha,alpha'-Trehalose 6-phosphate (R02737, EC 2.4.1.15). Catalysed by trehalose 6-phosphate synthase: KV396_13475.
- alpha,alpha'-Trehalose 6-phosphate <=> alpha,alpha-Trehalose. alpha,alpha'-Trehalose 6-phosphate + H2O <=> alpha,alpha-Trehalose + Orthophosphate (R02778, EC 3.1.3.12). Catalysed by trehalose 6-phosphate phosphatase: otsB (KV396_13480).
- (S)-3-Methyl-2-oxopentanoic acid + Enzyme N6-(lipoyl)lysine <=> [Dihydrolipoyllysine-residue (2-methylpropanoyl)transferase] S-(2-methylbutanoyl)dihydrolipoyllysine + CO2 (R04225, EC 1.2.4.4). Catalysed by 2-oxoisovalerate dehydrogenase E1 component subunit alpha: KV396_05785, pdhA (KV396_14265); 2-oxoisovalerate dehydrogenase E1 component subunit beta: KV396_05780, KV396_11330, KV396_14270.
- Enzyme N6-(dihydrolipoyl)lysine + NAD+ <=> Enzyme N6-(lipoyl)lysine + NADH + H+ (R07618, EC 1.8.1.4). Catalysed by dihydrolipoyl dehydrogenase: lpdA.

Modules complete in this genome:
- Valine/isoleucine biosynthesis, pyruvate => valine / 2-oxobutanoate => isoleucine (M00019)
- Cysteine biosynthesis, serine => cysteine (M00021)
- Shikimate pathway, phosphoenolpyruvate + erythrose-4P => chorismate (M00022)
- Histidine biosynthesis, PRPP => histidine (M00026)
- Glyoxylate cycle (M00012)
- Threonine biosynthesis, aspartate => homoserine => threonine (M00018)
- Leucine biosynthesis, 2-oxoisovalerate => 2-oxoisocaproate (M00432)
- dTDP-L-Rha biosynthesis, Glc-1P => dTDP-L-Rha (M00793)
- Ornithine-ammonia cycle (M00978)
